# Cardiolipin Biosynthesis CL(18:2(9Z,12Z)/18:1(11Z)/22:5(7Z,10Z,13Z,16Z,19Z)/18:2(9Z,12Z)) (SMP0094828, PW095849)

Organism: Rattus norvegicus
Category: Metabolite Pathway / Metabolic

## Summary
Cardiolipin (CL) is an important component of the inner mitochondrial membrane where it constitutes about 20% of the total lipid composition. It is essential for the optimal function of numerous enzymes that are involved in mitochondrial energy metabolism (Wikipedia). Cardiolipin biosynthesis occurs mainly in the mitochondria, but there also exists an alternative synthesis route for CDP-diacylglycerol that takes place in the endoplasmic reticulum. This second route may supplement this pathway. All membrane-localized enzymes are coloured dark green in the image. First, dihydroxyacetone phosphate (or glycerone phosphate) from glycolysis is used by the cytosolic enzyme glycerol-3-phosphate dehydrogenase [NAD(+)] to synthesize sn-glycerol 3-phosphate. Second, the mitochondrial outer membrane enzyme glycerol-3-phosphate acyltransferase esterifies an acyl-group to the sn-1 position of sn-glycerol 3-phosphate to form 1-acyl-sn-glycerol 3-phosphate (lysophosphatidic acid or LPA). Third, the enzyme 1-acyl-sn-glycerol-3-phosphate acyltransferase converts LPA into phosphatidic acid (PA or 1,2-diacyl-sn-glycerol 3-phosphate) by esterifying an acyl-group to the sn-2 position of the glycerol backbone. PA is then transferred to the inner mitochondrial membrane to continue cardiolipin synthesis. Fourth, magnesium-dependent phosphatidate cytidylyltransferase catalyzes the conversion of PA into CDP-diacylglycerol. Fifth, CDP-diacylglycerol--glycerol-3-phosphate 3-phosphatidyltransferase synthesizes phosphatidylglycerophosphate (PGP). Sixth, phosphatidylglycerophosphatase and protein-tyrosine phosphatase dephosphorylates PGP to form phosphatidylglycerol (PG). Last, cardiolipin synthase catalyzes the synthesis of cardiolipin by transferring a phosphatidyl group from a second CDP-diacylglycerol to PG. It requires a divalent metal cation cofactor.

## Reactions and transport
1. NADH + Dihydroxyacetone phosphate + Hydrogen Ion => NAD + Glycerol 3-phosphate; catalysed by Glycerol-3-phosphate dehydrogenase [NAD(+)], cytoplasmic (Gpd1l)
2. Linoleoyl-CoA + Glycerol 3-phosphate => Coenzyme A + LPA(18:2(9Z,12Z)/0:0); catalysed by Glycerol-3-phosphate acyltransferase 2, mitochondrial (Gpat2)
3. LPA(18:2(9Z,12Z)/0:0) + cis-Vaccenoyl-CoA => Coenzyme A + PA(18:2(9Z,12Z)/18:1(11Z)); catalysed by 1-acylglycerol-3-phosphate O-acyltransferase 1
4. Transport: PA(18:2(9Z,12Z)/18:1(11Z)) [Mitochondrial Outer Membrane] => PA(18:2(9Z,12Z)/18:1(11Z)) [Mitochondrial Inner Membrane]
5. Cytidine triphosphate + PA(18:2(9Z,12Z)/18:1(11Z)) => CDP-DG(18:2(9Z,12Z)/18:1(11Z)) + Pyrophosphate; catalysed by Phosphatidate cytidylyltransferase (Cds2); EC 2.7.7.41
6. CDP-DG(18:2(9Z,12Z)/18:1(11Z)) + Glycerol 3-phosphate => Cytidine monophosphate + PGP(18:2(9Z,12Z)/18:1(11Z)); catalysed by CDP-diacylglycerol--glycerol-3-phosphate 3-phosphatidyltransferase (Pgs1); EC 2.7.8.5
7. Water + PGP(18:2(9Z,12Z)/18:1(11Z)) => PG(18:2(9Z,12Z)/18:1(11Z)) + Phosphate; catalysed by Phosphatidylglycerophosphatase and protein-tyrosine phosphatase 1 (Ptpmt1)
8. PG(18:2(9Z,12Z)/18:1(11Z)) + CDP-DG(22:5(7Z,10Z,13Z,16Z,19Z)/18:2(9Z,12Z)) => Cytidine monophosphate + CL(18:2(9Z,12Z)/18:1(11Z)/22:5(7Z,10Z,13Z,16Z,19Z)/18:2(9Z,12Z)); catalysed by Cardiolipin synthase (CMP-forming) (Crls1)

## Linked pathways
Glycolysis via Dihydroxyacetone phosphate

## Proteins
Phosphatidate cytidylyltransferase (Cds2, G3V8W2); Phosphatidylglycerophosphatase and protein-tyrosine phosphatase 1 (Ptpmt1, G3V7B6); CDP-diacylglycerol--glycerol-3-phosphate 3-phosphatidyltransferase (Pgs1, D4A5W8); Cardiolipin synthase (CMP-forming) (Crls1, Q5U2V5); Glycerol-3-phosphate dehydrogenase [NAD(+)] (Gpd1l, D3ZAP9); Glycerol-3-phosphate acyltransferase 2, mitochondrial (Gpat2, D3ZI76); 1-acylglycerol-3-phosphate O-acyltransferase 1

## Metabolites
CDP-DG(18:2(9Z,12Z)/18:1(11Z)); CDP-DG(22:5(7Z,10Z,13Z,16Z,19Z)/18:2(9Z,12Z)); CL(18:2(9Z,12Z)/18:1(11Z)/22:5(7Z,10Z,13Z,16Z,19Z)/18:2(9Z,12Z)); Coenzyme A; Cytidine monophosphate; Cytidine triphosphate; Dihydroxyacetone phosphate; Glycerol 3-phosphate; Hydrogen Ion; LPA(18:2(9Z,12Z)/0:0); Linoleoyl-CoA; NAD; NADH; PA(18:2(9Z,12Z)/18:1(11Z)); PG(18:2(9Z,12Z)/18:1(11Z)); PGP(18:2(9Z,12Z)/18:1(11Z)); Phosphate; Pyrophosphate; Water; cis-Vaccenoyl-CoA

## References
PMID 15057822, PMID 22673903, PMID 15489334, PMID 15632090